AGORA2 Staphylococcus aureus subsp aureus CGS00: Cell wall biosynthesis
Organism: Staphylococcus aureus subsp aureus CGS00
74 reactions and 32 genes.

reaction | equation | compartment | EC | gene rule | PMID
CDP-glycerol polyglycerophosphate glycerophosphotransferase | N-Acetyl-beta-D-mannosaminyl-1,4-N-acetyl-D- glucosaminyldiphosphoundecaprenol + 45 CDPglycerol <=> 45 CMP + 45 H+ + Prenol-45n teichoic acid | cytosol | - | CGSSA00_RS24520 and unknown gene | -
D-alanine-polyphosphoribitol ligase | 45 D-alanine + 45 ATP + Prenol-45n teichoic acid => 45 AMP + 45 H2O + 45 Diphosphate + Prenol-45n teichoic acid-alanine substituted | cytosol | - | CGSSA00_RS22220 and CGSSA00_RS22215 and CGSSA00_RS22210 and CGSSA00_RS22225 | -
Teichoic acid D-alanine substituted export | Peptidoglycan polymer (n-1 subunits) + Prenol-45n teichoic acid-alanine substituted <=> glycerol teichoic acid (n=45), linked, D-ala substituted + Undecaprenyl phosphate | cytosol | - | (CGSSA00_RS26550 or CGSSA00_RS24515) and (CGSSA00_RS24510 or CGSSA00_RS26555) | -
UDP-N-acetylglucosamine:undecaprenylphosphate N-acetylglucosamine -1-phosphate transferase | UDP-N-acetyl-alpha-D-glucosamine(2-) + Undecaprenyl phosphate => UMP + Undecaprenyl diphospho N-acetyl-glucosamine | cytosol | 2.7.8.33 | CGSSA00_RS21730 | -
Minor teichoic acid synthesis (n=30) | H2O + 30 UDP-N-acetyl-D-galactosamine(2-) + 30 UDPglucose <=> minor teichoic acid (acetylgalactosamine glucose phosphate, n=30) + 30 UDP + 30 UMP | cytosol | - | - | -
teichuronic acid n=45 unlinked GalNAc-GlcA repeated | 45 UDP-N-acetyl-D-galactosamine(2-) + 45 UDP-D-glucuronate <=> 45 H+ + teichuronic acid (GlcA + GalNac, 45 repeating unit) + 45 UDP + 45 UMP | cytosol | - | unknown genes and CGSSA00_RS19915 and unknown genes | -
phospho-N-acetylmuramoyl-pentapeptide-transferase (gamma-glutamate) | UDP-N-acetylmuramoyl-L-alanyl-gamma-D-glutamyl-L-lysyl-D-alanyl-D-alanine + Undecaprenyl phosphate => Undecaprenyl-diphospho-N-acetylmuramoyl-L-alanyl-gamma-D-glutamyl-L-lysyl-D-alanyl-D-alanine + UMP | cytosol | 2.7.8.13 | CGSSA00_RS22625 | -
UDP-N-acetylglucosamine-N-acetylmuramyl-(pentapeptide)pyrophosphoryl-undecaprenol N-acetylglucosamine transferase | Undecaprenyl-diphospho-N-acetylmuramoyl-L-alanyl-gamma-D-glutamyl-L-lysyl-D-alanyl-D-alanine + UDP-N-acetyl-alpha-D-glucosamine(2-) => H+ + Undecaprenyl-diphospho-N-acetylmuramoyl-(N-acetylglucosamine)-L-alanyl-gamma-D-glutamyl-L-lysyl-D-alanyl-D-alanine + UDP | cytosol | 2.4.1.227 | CGSSA00_RS15280 | -
glutamine synthetase (uaaGgla) | ATP + Ammonium + Undecaprenyl-diphospho-N-acetylmuramoyl-(N-acetylglucosamine)-L-alanyl-gamma-D-glutamyl-L-lysyl-D-alanyl-D-alanine => ADP + H+ + phosphate + Undecaprenyl-diphospho-N-acetylmuramoyl-(N-acetylglucosamine)-L-alanyl-D-isoglutaminyl-L-lysyl-D-alanyl-D-alanine | cytosol | 6.3.1.2 | CGSSA00_RS23275 | -
phospho-N-acetylmuramoyl-pentapeptide-transferase (meso-2,6-diaminopimelate) | Undecaprenyl phosphate + UDP-N-acetylmuramoyl-L-alanyl-D-glutamyl-meso-2,6-diaminopimeloyl-D-alanyl-D-alanine => Undecaprenyl-diphospho-N-acetylmuramoyl-L-alanyl-D-glutamyl-meso-2,6-diaminopimeloyl-D-alanyl-D-alanine + UMP | cytosol | 2.7.8.13 | CGSSA00_RS22625 | -
UDP-N-acetylglucosamine-N-acetylmuramyl-(pentapeptide)pyrophosphoryl-undecaprenol N-acetylglucosamine transferase | UDP-N-acetyl-alpha-D-glucosamine(2-) + Undecaprenyl-diphospho-N-acetylmuramoyl-L-alanyl-D-glutamyl-meso-2,6-diaminopimeloyl-D-alanyl-D-alanine => H+ + Undecaprenyl-diphospho-N-acetylmuramoyl-(N-acetylglucosamine)-L-ala-D-glu-meso-2,6-diaminopimeloyl-D-ala-D-ala + UDP | cytosol | 2.4.1.227 | CGSSA00_RS15280 | -
glutamine synthetase (uaagmda) | ATP + Ammonium + Undecaprenyl-diphospho-N-acetylmuramoyl-(N-acetylglucosamine)-L-ala-D-glu-meso-2,6-diaminopimeloyl-D-ala-D-ala => ADP + H+ + phosphate + Undecaprenyl-diphospho-N-acetylmuramoyl-(N-acetylglucosamine)-L-alanyl-D-glutaminyl-meso-2,6-diaminopimeloyl-D-alanyl-D-alanine | cytosol | 6.3.1.2 | CGSSA00_RS23275 | -
Peptidoglycan subunit synthesis | Peptidoglycan polymer (n-1 subunits) + H+ + Undecaprenyl-diphospho-N-acetylmuramoyl-(N-acetylglucosamine)-L-ala-D-glu-meso-2,6-diaminopimeloyl-D-ala-D-ala => Peptidoglycan polymer (n subunits) + CO2 + Undecaprenyl diphosphate | cytosol | - | CGSSA00_RS16890 or CGSSA00_RS15450 | -
undecaprenyl-diphosphatase | H2O + Undecaprenyl diphosphate => H+ + phosphate + Undecaprenyl phosphate | cytosol | 3.6.1.27 | CGSSA00_RS21385 | -
Teichoic acid glucose substituted export | Peptidoglycan polymer (n-1 subunits) + Prenol-45n teichoic acid-glucose substituted <=> glycerol teichoic acid (n=45), linked, glucose substituted + Undecaprenyl phosphate | cytosol | - | (CGSSA00_RS26555 or CGSSA00_RS24510) and (CGSSA00_RS24515 or CGSSA00_RS26550) | -
Teichoic acid unsubstituted export | Peptidoglycan polymer (n-1 subunits) + Prenol-45n teichoic acid <=> glycerol teichoic acid (n=45), linked, unsubstituted + Undecaprenyl phosphate | cytosol | - | (CGSSA00_RS26550 or CGSSA00_RS24515) and (CGSSA00_RS24510 or CGSSA00_RS26555) | -
Polyglycerol-phosphate alpha-glucosyltransferase | Prenol-45n teichoic acid + 45 UDPglucose <=> 45 H+ + Prenol-45n teichoic acid-glucose substituted + 45 UDP | cytosol | - | CGSSA00_RS24140 or CGSSA00_RS24145 or CGSSA00_RS24940 | -
glucosamine-1-phosphate N-acetyltransferase | Acetyl-CoA + D-Glucosamine 1-phosphate => N-Acetyl-D-glucosamine 1-phosphate + CoA + H+ | cytosol | 2.3.1.157 | 543538.3.1666_5_4.peg | -
glutamine synthetase (uaaAgld) | ATP + Ammonium + Undecaprenyl-diphospho-N-acetylmuramoyl-(N-acetylglucosamine)-L-alanyl-D-glutamyl-L-lysyl-D-alanyl-D-alanine => ADP + H+ + phosphate + Undecaprenyl-diphospho-N-acetylmuramoyl-(N-acetylglucosamine)-L-alanyl-D-glutaminyl-L-lysyl-D-alanyl-D-alanine | cytosol | 6.3.1.2 | CGSSA00_RS23275 | -
Hexadecanoyl(palmitoyl)-glycerol-3-phosphate O-acyltransferase | Glycerol 3-phosphate + fa6coa,Iso-C16:0 CoA Isohexadecanoyl-CoA <=> 1-hexadecanoyl-sn-glycerol 3-phosphate + CoA | cytosol | - | CGSSA00_RS23620 and CGSSA00_RS22860 | -
isoheptadecanoyl-UDP-glucosyltransferase (monoglucosyl) | 1,2-Diisoheptadecanoyl-sn-glycerol + UDPglucose <=> H+ + Monoglucosyl-1,2 diisoheptadecanoylglycerol + UDP | cytosol | - | CGSSA00_RS24830 | -
isoheptadecanoyl-UDP-glucosyltransferase (diglucosyl) | Monoglucosyl-1,2 diisoheptadecanoylglycerol + UDPglucose <=> Diglucosyl-1,2 diisoheptadecanoylglycerol + H+ + UDP | cytosol | - | CGSSA00_RS24830 | -
isoheptadecanoyl-lipoteichoic acid synthesis (n=24), linked, unsubstituted | 24 CDPglycerol + Diglucosyl-1,2 diisoheptadecanoylglycerol <=> 24 CMP + 24 H+ + Isoheptadecanoyllipoteichoic acid (n=24), linked, unsubstituted | cytosol | 2.7.8.12 | - | -
Isoheptadecanoyl-lipoteichoic acid synthesis n=24 linked glucose substituted | Isoheptadecanoyllipoteichoic acid (n=24), linked, unsubstituted + 24 UDPglucose <=> 24 H+ + Isoheptadecanoyllipoteichoic acid (n=24), linked, glucose substituted + 24 UDP | cytosol | - | CGSSA00_RS24145 or CGSSA00_RS24940 or CGSSA00_RS24140 | -
Isoheptadecanoyl-lipoteichoic acid synthesis n=24 unlinked D-alanine substituted | 24 D-alanine + 24 ATP + Isoheptadecanoyllipoteichoic acid (n=24), linked, unsubstituted => 24 AMP + 24 H2O + Isoheptadecanoyllipoteichoic acid (n=24), linked, D-alanine substituted + 24 Diphosphate | cytosol | - | CGSSA00_RS22225 | -
isoheptadecanoyl-lipoteichoic acid synthesis (n=24), linked, N-acetylglucosamine substituted | Isoheptadecanoyllipoteichoic acid (n=24), linked, unsubstituted + 24 UDP-N-acetyl-alpha-D-glucosamine(2-) <=> 24 H+ + Isoheptadecanoyllipoteichoic acid (n=24), linked, N-acetyl-D-glucosamine + 24 UDP | cytosol | 2.7.8.- | CGSSA00_RS21730 | -
isopentadecanoyl-UDP-glucosyltransferase (monoglucosyl) | 1,2-Diisopentadecanoyl-sn-glycerol + UDPglucose <=> H+ + Monoglucosyl-1,2 diisopentadecanoylglycerol + UDP | cytosol | - | CGSSA00_RS24830 | -
isopentadecanoyl-UDP-glucosyltransferase (diglucosyl) | Monoglucosyl-1,2 diisopentadecanoylglycerol + UDPglucose <=> Diglucosyl-1,2 diisopentadecanoylglycerol + H+ + UDP | cytosol | - | CGSSA00_RS24830 | -
isotetradecanoyl-UDP-glucosyltransferase (monoglucosyl) | 1,2-Diisotetradecanoyl-sn-glycerol + UDPglucose <=> H+ + Monoglucosyl-1,2 diisotetradecanoylglycerol + UDP | cytosol | - | CGSSA00_RS24830 | -
isotetradecanoyl-UDP-glucosyltransferase (diglucosyl) | Monoglucosyl-1,2 diisotetradecanoylglycerol + UDPglucose <=> Diglucosyl-1,2 diisotetradecanoylglycerol + H+ + UDP | cytosol | - | CGSSA00_RS24830 | -
isohexadecanoyl-UDP-glucosyltransferase (monoglucosyl) | 1,2-Diisohexadecanoyl-sn-glycerol + UDPglucose <=> H+ + Monoglucosyl-1,2 diisohexadecanoylglycerol + UDP | cytosol | - | CGSSA00_RS24830 | -
isohexadecanoyl-UDP-glucosyltransferase (diglucosyl) | Monoglucosyl-1,2 diisohexadecanoylglycerol + UDPglucose <=> Diglucosyl-1,2 diisohexadecanoylglycerol + H+ + UDP | cytosol | - | CGSSA00_RS24830 | -
Myristoyl-UDP-glucosyltransferase monoglucosyl | 1,2-Diacyl-sn-glycerol (ditetradecanoyl, n-C14:0) + UDPglucose <=> H+ + Monoglucosyl-1,2 dimyristoylglycerol + UDP | cytosol | - | CGSSA00_RS24830 | -
Myristoyl-UDP-glucosyltransferase diglucosyl | Monoglucosyl-1,2 dimyristoylglycerol + UDPglucose <=> Diglucosyl-1,2 dimyristoylglycerol + H+ + UDP | cytosol | - | CGSSA00_RS24830 | -
phosphoglucosamine mutase | D-Glucosamine 1-phosphate <=> D-Glucosamine 6-phosphate | cytosol | 5.4.2.10 | 543538.3.2594_3.peg or 543538.3.608_3.peg | -
Palmitoyl-UDP-glucosyltransferase monoglucosyl | 1,2-Diacyl-sn-glycerol (dihexadecanoyl, n-C16:0) + UDPglucose <=> H+ + Monoglucosyl-1,2 dipalmitoylglycerol + UDP | cytosol | - | CGSSA00_RS24830 | -
Palmitoyl-UDP-glucosyltransferase diglucosyl | Monoglucosyl-1,2 dipalmitoylglycerol + UDPglucose <=> Diglucosyl-1,2 dipalmitoylglycerol + H+ + UDP | cytosol | - | CGSSA00_RS24830 | -
Stearoyl-glycerol-3-phosphate O-acyltransferase | Glycerol 3-phosphate + Stearoyl-CoA (n-C18:0CoA) => 1-octadecanoyl-sn-glycerol 3-phosphate + CoA | cytosol | - | CGSSA00_RS22860 and CGSSA00_RS23620 | -
Stearoyl-UDP-glucosyltransferase monoglucosyl | 1,2-Diacyl-sn-glycerol (dioctadecanoyl, n-C18:0) + UDPglucose => H+ + Monoglucosyl-1,2 distearoylglycerol + UDP | cytosol | - | CGSSA00_RS24830 | -
Stearoyl-UDP-glucosyltransferase diglucosyl | Monoglucosyl-1,2 distearoylglycerol + UDPglucose => Diglucosyl-1,2 distearoylglycerol + H+ + UDP | cytosol | - | CGSSA00_RS24830 | -
stearoyl-lipoteichoic acid synthesis (n=24), linked, unsubstituted | 24 CDPglycerol + Diglucosyl-1,2 distearoylglycerol <=> 24 CMP + 24 H+ + Stearoyllipoteichoic acid (n=24), linked, unsubstituted | cytosol | 2.7.8.12 | - | -
Stearoyl-lipoteichoic acsd synthesis n=24 linked glucose substituted | Stearoyllipoteichoic acid (n=24), linked, unsubstituted + 24 UDPglucose <=> 24 H+ + Stearoyllipoteichoic acid (n=24), linked, glucose substituted + 24 UDP | cytosol | - | CGSSA00_RS24145 or CGSSA00_RS24940 or CGSSA00_RS24140 | -
Stearoyl-lipoteichoic acid synthesis n=24 unlinked D-alanine substituted | 24 D-alanine + 24 ATP + Stearoyllipoteichoic acid (n=24), linked, unsubstituted => 24 AMP + 24 H2O + 24 Diphosphate + Stearoyllipoteichoic acid (n=24), linked, D-alanine substituted | cytosol | - | CGSSA00_RS22225 | -
stearoyl-lipoteichoic acid synthesis (n=24), linked, N-acetylglucosamine substituted | Stearoyllipoteichoic acid (n=24), linked, unsubstituted + 24 UDP-N-acetyl-alpha-D-glucosamine(2-) <=> 24 H+ + Stearoyllipoteichoic acid (n=24), linked, N-acetyl-D-glucosamine + 24 UDP | cytosol | 2.7.8.- | CGSSA00_RS21730 | -
Tetradecanoyl-CoA(myristoyl)-glycerol-3-phosphate O-acyltransferase | Glycerol 3-phosphate + Tetradecanoyl-CoA (n-C14:0CoA) <=> 1-tetradecanoyl-sn-glycerol 3-phosphate + CoA | cytosol | - | CGSSA00_RS23620 and CGSSA00_RS22860 | -
anteisoheptadecanoyl-lipoteichoic acid synthesis (n=24), linked, unsubstituted | 24 CDPglycerol + Diglucosyl-1,2 dianteisoheptadecanoylglycerol <=> Anteisoheptadecanoyllipoteichoic acid (n=24), linked, unsubstituted + 24 CMP + 24 H+ | cytosol | 2.7.8.12 | - | -
Anteisoheptadecanoyl-lipoteichoic acid synthesis n=24 linked glucose substituted | Anteisoheptadecanoyllipoteichoic acid (n=24), linked, unsubstituted + 24 UDPglucose <=> Anteisoheptadecanoyllipoteichoic acid (n=24), linked, glucose substituted + 24 H+ + 24 UDP | cytosol | - | CGSSA00_RS24145 or CGSSA00_RS24940 or CGSSA00_RS24140 | -
Anteisoheptadecanoyl-lipoteichoic acid synthesis n=24 unlinked D-alanine substituted | Anteisoheptadecanoyllipoteichoic acid (n=24), linked, unsubstituted + 24 D-alanine + 24 ATP => Anteisoheptadecanoyllipoteichoic acid (n=24), linked, D-alanine substituted + 24 AMP + 24 H2O + 24 Diphosphate | cytosol | - | CGSSA00_RS22225 | -
anteisoheptadecanoyl-lipoteichoic acid synthesis (n=24), linked, N-acetylglucosamine substituted | Anteisoheptadecanoyllipoteichoic acid (n=24), linked, unsubstituted + 24 UDP-N-acetyl-alpha-D-glucosamine(2-) <=> Anteisoheptadecanoyllipoteichoic acid (n=24), linked, N-acetyl-D-glucosamine + 24 H+ + 24 UDP | cytosol | 2.7.8.- | CGSSA00_RS21730 | -
Myristoyl-lipoteichoic acid synthesis n=24 linked glucose substituted | Myristoyllipoteichoic acid (n=24), linked, unsubstituted + 24 UDPglucose <=> 24 H+ + Myristoyllipoteichoic acid (n=24), linked, glucose substituted + 24 UDP | cytosol | - | CGSSA00_RS24140 or CGSSA00_RS24145 or CGSSA00_RS24940 | -
Palmitoyl-lipoteichoic acid synthesis n=24 linked glucose substituted | Palmitoyllipoteichoic acid (n=24), linked, unsubstituted + 24 UDPglucose <=> 24 H+ + Palmitoyllipoteichoic acid (n=24), linked, glucose substituted + 24 UDP | cytosol | - | CGSSA00_RS24940 or CGSSA00_RS24145 or CGSSA00_RS24140 | -
Anteisopentadecanoyl-lipoteichoic acid synthesis n=24 linked glucose substituted | Anteisopentadecanoyllipoteichoic acid (n=24), linked, unsubstituted + 24 UDPglucose <=> Anteisopentadecanoyllipoteichoic acid (n=24), linked, glucose substituted + 24 H+ + 24 UDP | cytosol | - | CGSSA00_RS24140 or CGSSA00_RS24940 or CGSSA00_RS24145 | -
Isotetradecanoyl-lipoteichoic acid synthesis n=24 linked glucose substituted | Isotetradecanoyllipoteichoic acid (n=24), linked, unsubstituted + 24 UDPglucose <=> 24 H+ + Isotetradecanoyllipoteichoic acid (n=24), linked, glucose substituted + 24 UDP | cytosol | - | CGSSA00_RS24145 or CGSSA00_RS24940 or CGSSA00_RS24140 | -
Isopentadecanoyl-lipoteichoic acid synthesis n=24 linked glucose substituted | Isopentadecanoyllipoteichoic acid (n=24), linked, unsubstituted + 24 UDPglucose <=> 24 H+ + Isopentadecanoyllipoteichoic acid (n=24), linked, glucose substituted + 24 UDP | cytosol | - | CGSSA00_RS24140 or CGSSA00_RS24145 or CGSSA00_RS24940 | -
Isohexadecanoyl-lipoteichoic acid synthesis n=24 linked glucose substituted | Isohexadecanoyllipoteichoic acid (n=24), linked, unsubstituted + 24 UDPglucose <=> 24 H+ + Isohexadecanoyllipoteichoic acid (n=24), linked, glucose substituted + 24 UDP | cytosol | - | CGSSA00_RS24940 or CGSSA00_RS24145 or CGSSA00_RS24140 | -
Myristoyl-lipoteichoic acid synthesis n=24 unlinked D-alanine substituted | 24 D-alanine + 24 ATP + Myristoyllipoteichoic acid (n=24), linked, unsubstituted => 24 AMP + 24 H2O + Myristoyllipoteichoic acid (n=24), linked, D-alanine substituted + 24 Diphosphate | cytosol | - | CGSSA00_RS22225 | -
Palmitoyl-lipoteichoic acid synthesis n=24 unlinked D-alanine substituted | 24 D-alanine + 24 ATP + Palmitoyllipoteichoic acid (n=24), linked, unsubstituted => 24 AMP + 24 H2O + Palmitoyllipoteichoic acid (n=24), linked, D-alanine substituted + 24 Diphosphate | cytosol | - | CGSSA00_RS22225 | -
Anteisopentadecanoyl-lipoteichoic acid synthesis n=24 unlinked D-alanine substituted | Anteisopentadecanoyllipoteichoic acid (n=24), linked, unsubstituted + 24 D-alanine + 24 ATP => Anteisopentadecanoyllipoteichoic acid (n=24), linked, D-alanine substituted + 24 AMP + 24 H2O + 24 Diphosphate | cytosol | - | CGSSA00_RS22225 | -
Isotetradecanoyl-lipoteichoic acid synthesis n=24 unlinked D-alanine substituted | 24 D-alanine + 24 ATP + Isotetradecanoyllipoteichoic acid (n=24), linked, unsubstituted => 24 AMP + 24 H2O + Isotetradecanoyllipoteichoic acid (n=24), linked, D-alanine substituted + 24 Diphosphate | cytosol | - | CGSSA00_RS22225 | -
Isopentadecanoyl-lipoteichoic acid synthesis n=24 unlinked D-alanine substituted | 24 D-alanine + 24 ATP + Isopentadecanoyllipoteichoic acid (n=24), linked, unsubstituted => 24 AMP + 24 H2O + Isopentadecanoyllipoteichoic acid (n=24), linked, D-alanine substituted + 24 Diphosphate | cytosol | - | CGSSA00_RS22225 | -
Isohexadecanoyl-lipoteichoic acid synthesis n=24 unlinked D-alanine substituted | 24 D-alanine + 24 ATP + Isohexadecanoyllipoteichoic acid (n=24), linked, unsubstituted => 24 AMP + 24 H2O + Isohexadecanoyllipoteichoic acid (n=24), linked, D-alanine substituted + 24 Diphosphate | cytosol | - | CGSSA00_RS22225 | -
myristoyl-lipoteichoic acid synthesis (n=24), linked, N-acetylglucosamine substituted | Myristoyllipoteichoic acid (n=24), linked, unsubstituted + 24 UDP-N-acetyl-alpha-D-glucosamine(2-) <=> 24 H+ + Myristoyllipoteichoic acid (n=24), linked, N-acetyl-D-glucosamine + 24 UDP | cytosol | 2.7.8.- | CGSSA00_RS21730 | -
palmitoyl-lipoteichoic acid synthesis (n=24), linked, N-acetylglucosamine substituted | Palmitoyllipoteichoic acid (n=24), linked, unsubstituted + 24 UDP-N-acetyl-alpha-D-glucosamine(2-) <=> 24 H+ + Palmitoyllipoteichoic acid (n=24), linked, N-acetyl-D-glucosamine + 24 UDP | cytosol | 2.7.8.- | CGSSA00_RS21730 | -
anteisopentadecanoyl-lipoteichoic acid synthesis (n=24), linked, N-acetylglucosamine substituted | Anteisopentadecanoyllipoteichoic acid (n=24), linked, unsubstituted + 24 UDP-N-acetyl-alpha-D-glucosamine(2-) <=> Anteisopentadecanoyllipoteichoic acid (n=24), linked, N-acetyl-D-glucosamine + 24 H+ + 24 UDP | cytosol | 2.7.8.- | CGSSA00_RS21730 | -
isotetradecanoyl-lipoteichoic acid synthesis (n=24), linked, N-acetylglucosamine substituted | Isotetradecanoyllipoteichoic acid (n=24), linked, unsubstituted + 24 UDP-N-acetyl-alpha-D-glucosamine(2-) <=> 24 H+ + Isotetradecanoyllipoteichoic acid (n=24), linked, N-acetyl-D-glucosamine + 24 UDP | cytosol | 2.7.8.- | CGSSA00_RS21730 | -
isopentadecanoyl-lipoteichoic acid synthesis (n=24), linked, N-acetylglucosamine substituted | Isopentadecanoyllipoteichoic acid (n=24), linked, unsubstituted + 24 UDP-N-acetyl-alpha-D-glucosamine(2-) <=> 24 H+ + Isopentadecanoyllipoteichoic acid (n=24), linked, N-acetyl-D-glucosamine + 24 UDP | cytosol | 2.7.8.- | CGSSA00_RS21730 | -
isohexadecanoyl-lipoteichoic acid synthesis (n=24), linked, N-acetylglucosamine substituted | Isohexadecanoyllipoteichoic acid (n=24), linked, unsubstituted + 24 UDP-N-acetyl-alpha-D-glucosamine(2-) <=> 24 H+ + Isohexadecanoyllipoteichoic acid (n=24), linked, N-acetyl-D-glucosamine + 24 UDP | cytosol | 2.7.8.- | CGSSA00_RS21730 | -
UDP-N-acetylenolpyruvoylglucosamine reductase | H+ + NADPH + UDP-N-acetyl-3-O-(1-carboxyvinyl)-D-glucosamine => NADP+ + UDP-N-acetylmuramate | cytosol | 1.1.1.158 | CGSSA00_RS21685 | -
UDP-N-acetylmuramoyl-L-alanine synthetase | L-alanine + ATP + UDP-N-acetylmuramate => ADP + H+ + phosphate + UDP-N-acetylmuramoyl-L-alanine | cytosol | 6.3.2.8 | CGSSA00_RS16960 | -
UDP-N-acetylmuramoyl-L-alanyl-D-glutamate synthetase | ATP + D-Glutamate + UDP-N-acetylmuramoyl-L-alanine => ADP + H+ + phosphate + UDP-N-acetylmuramoyl-L-alanyl-D-glutamate | cytosol | 6.3.2.9 | CGSSA00_RS22630 | -
UDP-N-acetylmuramoyl-L-alanyl-D-glutamyl-meso-2,6-diaminopimelate synthetase | meso-2,6-Diaminoheptanedioate + ATP + UDP-N-acetylmuramoyl-L-alanyl-D-glutamate => ADP + H+ + phosphate + UDP-N-acetylmuramoyl-L-alanyl-D-gamma-glutamyl-meso-2,6-diaminopimelate | cytosol | 6.3.2.13 | - | -
UDP-N-acetylmuramoyl-L-alanyl-D-glutamyl-meso-2,6-diaminopimeloyl-D-alanyl-D-alanine synthetase | D-Alanyl-D-alanine + ATP + UDP-N-acetylmuramoyl-L-alanyl-D-gamma-glutamyl-meso-2,6-diaminopimelate => ADP + H+ + phosphate + UDP-N-acetylmuramoyl-L-alanyl-D-glutamyl-meso-2,6-diaminopimeloyl-D-alanyl-D-alanine | cytosol | 6.3.2.15 | - | -
Undecaprenyl diphosphate synthase | Farnesyl diphosphate + 8 Isopentenyl diphosphate => 8 Diphosphate + Undecaprenyl diphosphate | cytosol | 2.5.1.31 | CGSSA00_RS23035 | -
URFGTT | 2-Octaprenyl-6-methoxy-1,4-benzoquinone + S-Adenosyl-L-methionine => 2-Octaprenyl-3-methyl-6-methoxy-1,4-benzoquinone + S-Adenosyl-L-homocysteine + H+ | cytosol | 2.1.1.- | 543538.3.1042_13.peg or 543538.3.107_13.peg | -